GintestinalisAssemblageAWB (maureencarey/paradigm): Nucleotide Metabolism
Organism: an organism or community that the file does not name
3 reactions and 4 genes.
The model file names no subsystems; reactions are grouped by the subsystem or pathway that their identifiers have in BiGG, VMH, KEGG or MetaCyc, so a group may be only a fragment of its pathway.

- AMP + Inorganic triphosphate -> ADP + Diphosphate in the cytosol. Adenylate kinase (Inorganic triphosphate) (EC 2.7.4.3), encoded by GL50803_28234-t26_1-p1. MetaNetX MNXR95451.
- 5-Methylcytosine + H2O + H+ -> Ammonium + Thymine in the cytosol. 5-Methylcytosine aminohydrolase (EC 3.5.4.1), encoded by GL50803_2486-t26_1-p1. Rhea 30759, 30761; KEGG R01411; MetaNetX MNXR101425.
- ATP + Ammonium + UTP -> ADP + CTP + 2 H+ + Phosphate in the cytosol. CTP synthase  NH3 (EC 6.3.4.2), encoded by GL50803_17587-t26_1-p1 or GL50803_4507-t26_1-p1. Rhea 16597, 16600; KEGG R00571; MetaNetX MNXR96944.

Genes: GL50803_28234-t26_1-p1, GL50803_2486-t26_1-p1, GL50803_17587-t26_1-p1, GL50803_4507-t26_1-p1